One subsystem of nh1_transposed_filled_constrained (YahyaFarooqi/AntiGEM), a genome-scale metabolic model of Bacillus subtilis subsp. subtilis str. 168: 5 reactions and 9 genes.
The model file names no subsystems; reactions are grouped by the subsystem or pathway that their identifiers have in BiGG, VMH, KEGG or MetaCyc, so a group may be only a fragment of its pathway.

- H+ + Trans-Hex-2-enoyl-CoA + NADH ⇌ Hexanoyl-CoA (n-C6:0CoA) + NAD+ in the cytosol. Acyl-CoA dehydrogenase (hexanoyl-CoA) (EC 1.3.1.44), encoded by acdA [BSU37170] or mmgC [BSU24150]. MetaNetX MNXR95308.
- Crotonoyl-CoA + H+ + NADH ⇌ Butanoyl-CoA + NAD+ in the cytosol. Acyl-CoA dehydrogenase (butanoyl-CoA) (EC 1.3.1.44, 1.3.99.2, 1.3.1.9), encoded by fadE [BSU32820] or mmgC [BSU24150] or acdA [BSU37170] or ldeJ [BSU18260] or ydbM [BSU04520]. KEGG R01171; MetaNetX MNXR95305.
- NAD+ + Octanoyl-CoA (n-C8:0CoA) ⇌ H+ + NADH + Trans-Oct-2-enoyl-CoA in the cytosol. Acyl-CoA dehydrogenase (octanoyl-CoA) (EC 1.3.99.3), encoded by mmgC [BSU24150] or acdA [BSU37170]. MetaNetX MNXR95310.
- NAD+ + Tetradecanoyl-CoA (n-C14:0CoA) ⇌ H+ + NADH + Trans-Tetradec-2-enoyl-CoA in the cytosol. Acyl-CoA dehydrogenase (tetradecanoyl-CoA) (EC 1.3.99.3), encoded by acdA [BSU37170] or mmgC [BSU24150]. MetaNetX MNXR95315.
- ATP + CoA + Octadecanoate (n-C18:0) ⇌ AMP + Diphosphate + Stearyl CoA n C180CoA in the cytosol. Fatty acid  CoA ligase  octadecanoate (EC 6.2.1.3), encoded by lcfB [BSU10270] or yhfT [BSU10360] or ldeI [BSU18250] or lcfA [BSU28560]. Rhea 33618, 33616; MetaNetX MNXR99164.

Genes: acdA, mmgC, fadE, ldeJ, ydbM, lcfB, yhfT, ldeI, lcfA

Subsystem: Fatty Acid Degradation